Cardiolipin Biosynthesis CL(16:0/18:0/18:1(11Z)/18:2(9Z,12Z)) (SMP0080967, PW081983)

Organism: Arabidopsis thaliana
Category: Metabolite Pathway / Metabolic

Description
Cardiolipin (CL) is an important component of the inner mitochondrial membrane, and it is essential for the optimal function of numerous enzymes that are involved in mitochondrial energy metabolism (Wikipedia). Cardiolipin biosynthesis occurs mainly in the mitochondria. All membrane-localized enzymes are coloured dark green in the image. First, dihydroxyacetone phosphate (or glycerone phosphate) from glycolysis is used by the chloroplastic enzyme glycerol-3-phosphate dehydrogenase [NAD(+)] to synthesize sn-glycerol 3-phosphate. Second, the mitochondrial enzyme glycerol-3-phosphate acyltransferase esterifies an acyl-group to the sn-1 position of sn-glycerol 3-phosphate to form 1-acyl-sn-glycerol 3-phosphate (lysophosphatidic acid or LPA). Third, the enzyme 1-acyl-sn-glycerol-3-phosphate acyltransferase converts LPA into phosphatidic acid (PA or 1,2-diacyl-sn-glycerol 3-phosphate) by esterifying an acyl-group to the sn-2 position of the glycerol backbone. PA is then transferred to the inner mitochondrial membrane to continue cardiolipin synthesis. Fourth, magnesium-dependent phosphatidate cytidylyltransferase catalyzes the conversion of PA into CDP-diacylglycerol. Fifth, CDP-diacylglycerol--glycerol-3-phosphate 3-phosphatidyltransferase synthesizes phosphatidylglycerophosphate (PGP). Sixth, phosphatidylglycerophosphatase and protein-tyrosine phosphatase dephosphorylates PGP to form phosphatidylglycerol (PG). Last, cardiolipin synthase catalyzes the synthesis of cardiolipin by transferring a phosphatidyl group from a second CDP-diacylglycerol to PG. It requires a divalent metal cation cofactor.

Steps
1. NADH + Dihydroxyacetone phosphate + Hydrogen Ion => NAD + Glycerol 3-phosphate; catalyst: Glycerol-3-phosphate dehydrogenase [NAD(+)], chloroplastic (DHAPRD)
2. Palmityl-CoA + Glycerol 3-phosphate => Coenzyme A + LPA(16:0/0:0); catalyst: glycerol-3-phosphate acyltransferase 1 (GPAT1)
3. Stearoyl-CoA + LPA(16:0/0:0) => Coenzyme A + PA(16:0/18:0); catalyst: 1-acyl-sn-glycerol-3-phosphate acyltransferase 3 (LPAT3)
4. Transport: PA(16:0/18:0) [Mitochondrial Outer Membrane] => PA(16:0/18:0) [Mitochondrial Inner Membrane]
5. Cytidine triphosphate + PA(16:0/18:0) => CDP-DG(16:0/18:0) + Pyrophosphate; catalyst: Phosphatidate cytidylyltransferase 1 (CDS1); EC 2.7.7.41
6. CDP-DG(16:0/18:0) + Glycerol 3-phosphate => Cytidine monophosphate + PGP(16:0/18:0); catalyst: CDP-diacylglycerol--glycerol-3-phosphate 3-phosphatidyltransferase 1, chloroplastic (PGP1); EC 2.7.8.5
7. Water + PGP(16:0/18:0) => PG(16:0/18:0) + Phosphate; catalyst: Putative dual specificity protein phosphatase DSP8 (AT2G35680)
8. PG(16:0/18:0) + CDP-DG(18:1(11Z)/18:2(9Z,12Z)) => Cytidine monophosphate + CL(16:0/18:0/18:1(11Z)/18:2(9Z,12Z)); catalyst: Cardiolipin synthase (CMP-forming), mitochondrial (CLS)

Linked pathways
Glycolysis via Dihydroxyacetone phosphate

Proteins
Cardiolipin synthase (CMP-forming), mitochondrial (CLS, Q93YW7); Phosphatidate cytidylyltransferase 1 (CDS1, O04928); 1-acyl-sn-glycerol-3-phosphate acyltransferase 3 (LPAT3, Q9SYC8); Putative dual specificity protein phosphatase DSP8 (AT2G35680, Q9ZQP1); glycerol-3-phosphate acyltransferase 1 (GPAT1, Q9SHJ5); CDP-diacylglycerol--glycerol-3-phosphate 3-phosphatidyltransferase 1, chloroplastic (PGP1, O80952); Glycerol-3-phosphate dehydrogenase [NAD(+)] 1, chloroplastic (DHAPRD, Q9SCX9)

Metabolites
CDP-DG(16:0/18:0); CDP-DG(18:1(11Z)/18:2(9Z,12Z)); CL(16:0/18:0/18:1(11Z)/18:2(9Z,12Z)); Coenzyme A; Cytidine monophosphate; Cytidine triphosphate; Dihydroxyacetone phosphate; Glycerol 3-phosphate; Hydrogen Ion; LPA(16:0/0:0); NAD; NADH; PA(16:0/18:0); PG(16:0/18:0); PGP(16:0/18:0); Palmityl-CoA; Phosphate; Pyrophosphate; Stearoyl-CoA; Water

References
PMID 22409430, PMID 22303259, PMID 9628582, PMID 27862469, PMID 14593172, PMID 12897259, PMID 11130712, PMID 14993207, PMID 9085581, PMID 12068104, PMID 10617197